A KEGG organism pathway
Organism: Limnohabitans sp. INBF002 (Prokaryotes > Bacteria > Betaproteobacteria > Limnohabitans)
Projected from a reference pathway through KEGG orthologs, so not all of it need apply to this organism.
Only part of this genome's gene assignments is listed here. (part 5 of 5)

Further reactions
  IMP <=> GMP. IMP + Ammonia + NADP+ <=> GMP + NADPH + H+ (R01134, EC 1.7.1.7). Catalysed by GMP reductase: guaC (LINBF2_17960).
  Dimethylallyl diphosphate <=> tRNA containing 6-isopentenyladenosine. Dimethylallyl diphosphate + tRNA adenine <=> Diphosphate + tRNA containing 6-isopentenyladenosine (R01122, EC 2.5.1.75). Catalysed by tRNA dimethylallyltransferase: miaA (LINBF2_07930).
  D-Fructose 1-phosphate <=> Glycerone phosphate. D-Fructose 1-phosphate <=> Glycerone phosphate + D-Glyceraldehyde (R02568, EC 4.1.2.13). Catalysed by fructose-bisphosphate aldolase, class II: cbbA.
  CMP <=> Cytidine. CMP + H2O <=> Cytidine + Orthophosphate (R00511, EC 3.1.3.5). Catalysed by 5'/3'-nucleotidase: surE.
  dCTP <=> dUTP. dCTP + H2O <=> dUTP + Ammonia (R02325, EC 3.5.4.13). Catalysed by dCTP deaminase: dcd (LINBF2_06540).
  dUDP <=> dUMP. ATP + dUMP <=> ADP + dUDP (R02098, EC 2.7.4.9). Catalysed by dTMP kinase: tmk.
  L-Serine <=> 5,10-Methylenetetrahydromethanopterin. L-Serine + 5,6,7,8-Tetrahydromethanopterin <=> 5,10-Methylenetetrahydromethanopterin + Glycine + H2O (R09099, EC 2.1.2.1). Catalysed by glycine hydroxymethyltransferase: glyA.
  Chitobiose <=> N-Acetyl-D-glucosamine. Chitobiose + H2O <=> 2 N-Acetyl-D-glucosamine (R00022, EC 3.2.1.52). Catalysed by beta-N-acetylhexosaminidase: nagZ (LINBF2_20070).
  Uroporphyrinogen I <=> Coproporphyrinogen I. Uroporphyrinogen I <=> Coproporphyrinogen I + 4 CO2 (R04972, EC 4.1.1.37). Catalysed by uroporphyrinogen decarboxylase: hemE.
  Heme <=> Heme O. Heme + H2O + trans,trans-Farnesyl diphosphate <=> Heme O + Diphosphate (R07411, EC 2.5.1.141). Catalysed by heme o synthase: ctaB (LINBF2_18840).
  Hydroxyproline <=> L-1-Pyrroline-3-hydroxy-5-carboxylate. Hydroxyproline + NAD+ <=> L-1-Pyrroline-3-hydroxy-5-carboxylate + NADH + H+ (R03291, EC 1.5.1.2). Catalysed by pyrroline-5-carboxylate reductase: proC.
  Hydroxyproline <=> L-1-Pyrroline-3-hydroxy-5-carboxylate. Hydroxyproline + NADP+ <=> L-1-Pyrroline-3-hydroxy-5-carboxylate + NADPH + H+ (R03293, EC 1.5.1.2). Catalysed by pyrroline-5-carboxylate reductase: proC.
  alpha-D-Ribose 1-phosphate <=> D-Ribose 5-phosphate (R01057, EC 5.4.2.2). Catalysed by phosphomannomutase / phosphoglucomutase: pgm.
  UMP <=> Uridine. UMP + H2O <=> Uridine + Orthophosphate (R00963, EC 3.1.3.5). Catalysed by 5'/3'-nucleotidase: surE.
  UMP <=> Uracil. UMP + Diphosphate <=> Uracil + 5-Phospho-alpha-D-ribose 1-diphosphate (R00966, EC 2.4.2.9). Catalysed by pyrimidine operon attenuation protein / uracil phosphoribosyltransferase: pyrR_1 (LINBF2_15410), pyrR_2 (LINBF2_19870).
  Riboflavin <=> FMN. FMN + H2O <=> Riboflavin + Orthophosphate (R00548, EC 3.1.3.102). Catalysed by FMN hydrolase / 5-amino-6-(5-phospho-D-ribitylamino)uracil phosphatase: LINBF2_16570.
  Thiamin diphosphate <=> Thiamin monophosphate. Thiamin diphosphate + H2O <=> Thiamin monophosphate + Orthophosphate (R00615, EC 3.6.1.-). Catalysed by ribosome biogenesis GTPase / thiamine phosphate phosphatase: rsgA.
  Thiamin diphosphate <=> Thiamin triphosphate. Thiamin diphosphate + ADP <=> Thiamin triphosphate + AMP (R11319, EC 2.7.4.3). Catalysed by adenylate kinase: adK.
  Inositol 1-phosphate <=> myo-Inositol. Inositol 1-phosphate + H2O <=> myo-Inositol + Orthophosphate (R01185, EC 3.1.3.25). Catalysed by myo-inositol-1(or 4)-monophosphatase: suhB.
  3,4-Dihydroxybenzoate <=> 4-Carboxy-2-hydroxymuconate semialdehyde. 3,4-Dihydroxybenzoate + Oxygen <=> 4-Carboxy-2-hydroxymuconate semialdehyde (R01632, EC 1.13.11.8). Catalysed by protocatechuate 4,5-dioxygenase, alpha chain: LINBF2_10140; protocatechuate 4,5-dioxygenase, beta chain: pcaH_1 (LINBF2_10150), pcaH_2 (LINBF2_10500).
  4-Hydroxybenzoate <=> 3,4-Dihydroxybenzoate. 4-Hydroxybenzoate + Oxygen + NADPH + H+ <=> 3,4-Dihydroxybenzoate + NADP+ + H2O (R01298, EC 1.14.13.2). Catalysed by p-hydroxybenzoate 3-monooxygenase: pobA (LINBF2_17490).
  2-Polyprenyl-6-methoxy-1,4-benzoquinone <=> 2-Polyprenyl-3-methyl-6-methoxy-1,4-benzoquinone. 2-Polyprenyl-6-methoxy-1,4-benzoquinone + S-Adenosyl-L-methionine <=> 2-Polyprenyl-3-methyl-6-methoxy-1,4-benzoquinone + S-Adenosyl-L-homocysteine (R08774). Catalysed by demethylmenaquinone methyltransferase / 2-methoxy-6-polyprenyl-1,4-benzoquinol methylase: ubiE.
  2-Polyprenyl-3-methyl-6-methoxy-1,4-benzoquinone <=> 2-Polyprenyl-3-methyl-5-hydroxy-6-methoxy-1,4-benzoquinone. 2-Polyprenyl-3-methyl-6-methoxy-1,4-benzoquinone + Reduced acceptor + Oxygen <=> 2-Polyprenyl-3-methyl-5-hydroxy-6-methoxy-1,4-benzoquinone + Acceptor + H2O (R08775, EC 1.14.13.-). Catalysed by 3-demethoxyubiquinol 3-hydroxylase: coq7.
  meso-2,6-Diaminoheptanedioate <=> UDP-N-acetylmuramoyl-L-alanyl-gamma-D-glutamyl-meso-2,6-diaminopimelate. ATP + UDP-N-acetylmuramoyl-L-alanyl-D-glutamate + meso-2,6-Diaminoheptanedioate <=> ADP + Orthophosphate + UDP-N-acetylmuramoyl-L-alanyl-gamma-D-glutamyl-meso-2,6-diaminopimelate (R02788, EC 6.3.2.13). Catalysed by UDP-N-acetylmuramoyl-L-alanyl-D-glutamate--2,6-diaminopimelate ligase: murE (LINBF2_03840).
  UDP-N-acetylmuramoyl-L-alanyl-gamma-D-glutamyl-meso-2,6-diaminopimelate <=> UDP-N-acetylmuramoyl-L-alanyl-D-glutamyl-6-carboxy-L-lysyl-D-alanyl-D-alanine. ATP + UDP-N-acetylmuramoyl-L-alanyl-gamma-D-glutamyl-meso-2,6-diaminopimelate + D-Alanyl-D-alanine <=> ADP + Orthophosphate + UDP-N-acetylmuramoyl-L-alanyl-D-glutamyl-6-carboxy-L-lysyl-D-alanyl-D-alanine (R04617, EC 6.3.2.10). Catalysed by UDP-N-acetylmuramoyl-tripeptide--D-alanyl-D-alanine ligase: murF (LINBF2_03850).
  UDP-N-acetylmuramoyl-L-alanyl-D-glutamyl-6-carboxy-L-lysyl-D-alanyl-D-alanine <=> Undecaprenyl-diphospho-N-acetylmuramoyl-L-alanyl-D-glutamyl-meso-2,6-diaminopimeloyl-D-alanyl-D-alanine. UDP-N-acetylmuramoyl-L-alanyl-D-glutamyl-6-carboxy-L-lysyl-D-alanyl-D-alanine + di-trans,poly-cis-Undecaprenyl phosphate <=> UMP + Undecaprenyl-diphospho-N-acetylmuramoyl-L-alanyl-D-glutamyl-meso-2,6-diaminopimeloyl-D-alanyl-D-alanine (R05630, EC 2.7.8.13). Catalysed by phospho-N-acetylmuramoyl-pentapeptide-transferase: mraY (LINBF2_03860).
  Undecaprenyl-diphospho-N-acetylmuramoyl-L-alanyl-D-glutamyl-meso-2,6-diaminopimeloyl-D-alanyl-D-alanine <=> Undecaprenyl-diphospho-N-acetylmuramoyl-(N-acetylglucosamine)-L-alanyl-D-glutamyl-meso-2,6-diaminopimeloyl-D-alanyl-D-alanine. Undecaprenyl-diphospho-N-acetylmuramoyl-L-alanyl-D-glutamyl-meso-2,6-diaminopimeloyl-D-alanyl-D-alanine + UDP-N-acetyl-alpha-D-glucosamine <=> Undecaprenyl-diphospho-N-acetylmuramoyl-(N-acetylglucosamine)-L-alanyl-D-glutamyl-meso-2,6-diaminopimeloyl-D-alanyl-D-alanine + UDP (R05032, EC 2.4.1.227). Catalysed by UDP-N-acetylglucosamine--N-acetylmuramyl-(pentapeptide) pyrophosphoryl-undecaprenol N-acetylglucosamine transferase: murG (LINBF2_03890).
  O-Succinyl-L-homoserine <=> L-Homocysteine. O-Succinyl-L-homoserine + Hydrogen sulfide <=> L-Homocysteine + Succinate (R01288, EC 2.5.1.-). Catalysed by O-succinylhomoserine sulfhydrylase: metZ (LINBF2_06920).
  3-Oxoadipyl-CoA <=> 3-Oxoadipate. Succinyl-CoA + 3-Oxoadipate <=> Succinate + 3-Oxoadipyl-CoA (R02990, EC 2.8.3.6). Catalysed by 3-oxoadipate CoA-transferase, alpha subunit: catI (LINBF2_18990).
  3-Hydroxyanthranilate <=> Cinnavalininate. 2 3-Hydroxyanthranilate + 4 Oxygen <=> Cinnavalininate + 2 Superoxide + 2 Hydrogen peroxide + 2 H+ (R02670, EC 1.11.1.21). Catalysed by catalase-peroxidase: katG.
  Nicotinate D-ribonucleotide <=> Nicotinate. Nicotinate D-ribonucleotide + Diphosphate + ADP + Orthophosphate <=> Nicotinate + 5-Phospho-alpha-D-ribose 1-diphosphate + ATP + H2O + H+ (R01724, EC 6.3.4.21). Catalysed by nicotinate phosphoribosyltransferase: pncB (LINBF2_10580).
  Nicotinate D-ribonucleotide <=> Nicotinate D-ribonucleoside. Nicotinate D-ribonucleotide + H2O <=> Nicotinate D-ribonucleoside + Orthophosphate (R03346, EC 3.1.3.5). Catalysed by 5'/3'-nucleotidase: surE.
  NAD+ <=> NADP+. ATP + NAD+ <=> ADP + NADP+ (R00104, EC 2.7.1.23). Catalysed by NAD+ kinase: nadK (LINBF2_18640).
  NAD+ <=> NADP+. NADPH + NAD+ + H+ <=> NADP+ + NADH + H+ (R13176, EC 7.1.1.1). Catalysed by proton-translocating NAD(P)+ transhydrogenase subunit beta: pntB (LINBF2_24130).
  dGDP <=> dGTP. dGTP + Pyruvate <=> dGDP + Phosphoenolpyruvate (R01858, EC 2.7.1.40). Catalysed by pyruvate kinase: pyk.
  dGDP <=> dGMP. ATP + dGMP <=> ADP + dGDP (R02090, EC 2.7.4.8). Catalysed by guanylate kinase: gmk.
  L-Alanine <=> D-Alanine (R00401, EC 5.1.1.1). Catalysed by alanine racemase: dadX (LINBF2_00520).
  Formate <=> CO2. Formate + NAD+ <=> H+ + CO2 + NADH (R00519, EC 1.17.1.9). Catalysed by formate dehydrogenase iron-sulfur subunit: fdhB (LINBF2_21350); formate dehydrogenase subunit gamma: fdhC (LINBF2_21330).
  Indole <=> L-Tryptophan. L-Serine + Indole <=> L-Tryptophan + H2O (R00674, EC 4.2.1.20). Catalysed by tryptophan synthase alpha chain: trpA.
  Pyridoxal phosphate <=> Pyridoxamine phosphate. Pyridoxamine phosphate + H2O + Oxygen <=> Pyridoxal phosphate + Ammonia + Hydrogen peroxide (R00277, EC 1.4.3.5). Catalysed by pyridoxamine 5'-phosphate oxidase: pdxH.
  D-Gluconic acid <=> 6-Phospho-D-gluconate. ATP + D-Gluconic acid <=> ADP + 6-Phospho-D-gluconate (R01737, EC 2.7.1.12). Catalysed by gluconokinase: LINBF2_12180.
  O-Phospho-L-serine <=> L-Cysteine. O-Phospho-L-serine + Hydrogen sulfide <=> L-Cysteine + Orthophosphate (R07274, EC 2.5.1.47). Catalysed by cysteine synthase: cysK.
  Thymidine <=> dTMP. dTMP + H2O <=> Thymidine + Orthophosphate (R01569, EC 3.1.3.5). Catalysed by 5'/3'-nucleotidase: surE.
  Biotin <=> Biotinyl-5'-AMP. ATP + Biotin <=> Diphosphate + Biotinyl-5'-AMP (R01074, EC 6.3.4.15). Catalysed by BirA family transcriptional regulator, biotin operon repressor / biotin---[acetyl-CoA-carboxylase] ligase: birA (LINBF2_25270).
  Biotinyl-5'-AMP <=> Holo-[carboxylase]. Biotinyl-5'-AMP + Apo-[carboxylase] <=> AMP + Holo-[carboxylase] (R05145, EC 6.3.4.15). Catalysed by BirA family transcriptional regulator, biotin operon repressor / biotin---[acetyl-CoA-carboxylase] ligase: birA.
  Urea <=> HCO3-. Urea + 2 H2O <=> HCO3- + 2 Ammonia (R13420, EC 3.5.1.5). Catalysed by urease subunit alpha: ureC (LINBF2_00910); urease subunit beta: ureB (LINBF2_00900); urease subunit gamma: ureA (LINBF2_00880).
  Tetrahydrobiopterin <=> 7,8-Dihydrobiopterin. Tetrahydrobiopterin + NADP+ <=> 7,8-Dihydrobiopterin + NADPH + H+ (R11765, EC 1.5.1.3). Catalysed by dihydrofolate reductase: folA.
  O-Acetyl-L-serine <=> S-Sulfo-L-cysteine. O-Acetyl-L-serine + Thiosulfate <=> S-Sulfo-L-cysteine + Acetate (R03132, EC 2.5.1.144). Catalysed by S-sulfo-L-cysteine synthase (O-acetyl-L-serine-dependent): cysM (LINBF2_20530).
  D-Galacturonate <=> D-Galactaro-1,5-lactone. D-Galacturonate + NAD+ <=> D-Galactaro-1,5-lactone + NADH + H+ (R10841, EC 1.1.1.203). Catalysed by uronate dehydrogenase: udh (LINBF2_17270).
  Molybdoenzyme molybdenum cofactor <=> Guanylyl molybdenum cofactor. Molybdoenzyme molybdenum cofactor + GTP <=> Guanylyl molybdenum cofactor + Diphosphate (R11581, EC 2.7.7.77). Catalysed by molybdenum cofactor guanylyltransferase: mobA (LINBF2_14100).
  Propanoate <=> Propanoyl-CoA. ATP + Propanoate + CoA <=> AMP + Diphosphate + Propanoyl-CoA (R00925, EC 6.2.1.1, 6.2.1.17). Catalysed by acetyl-CoA synthetase: acsA; propionyl-CoA synthetase: prpE (LINBF2_11750).
  Propanoate <=> Propanoyl phosphate. ATP + Propanoate <=> ADP + Propanoyl phosphate (R01353, EC 2.7.2.1). Catalysed by acetate kinase: ackA.
  myo-Inositol 4-phosphate <=> myo-Inositol. myo-Inositol 4-phosphate + H2O <=> myo-Inositol + Orthophosphate (R01186, EC 3.1.3.25). Catalysed by myo-inositol-1(or 4)-monophosphatase: suhB.
  Creatinine <=> Creatine. Creatinine + H2O <=> Creatine (R01884, EC 3.5.2.10). Catalysed by creatinine amidohydrolase: LINBF2_23270.
  sn-Glycerol 3-phosphate <=> Glycerone phosphate. sn-Glycerol 3-phosphate + NAD+ <=> Glycerone phosphate + NADH + H+ (R00842, EC 1.1.1.94). Catalysed by glycerol-3-phosphate dehydrogenase (NAD(P)+): gpsA (LINBF2_21500).
  sn-Glycerol 3-phosphate <=> Glycerone phosphate. sn-Glycerol 3-phosphate + NADP+ <=> Glycerone phosphate + NADPH + H+ (R00844, EC 1.1.1.94). Catalysed by glycerol-3-phosphate dehydrogenase (NAD(P)+): gpsA.
  sn-Glycerol 3-phosphate <=> 1-Acyl-sn-glycerol 3-phosphate. Acyl phosphate + sn-Glycerol 3-phosphate <=> 1-Acyl-sn-glycerol 3-phosphate + Orthophosphate (R12241, EC 2.3.1.275). Catalysed by acyl phosphate:glycerol-3-phosphate acyltransferase: plsY (LINBF2_06810).
  1,2-Diacyl-sn-glycerol <=> Phosphatidate. ATP + 1,2-Diacyl-sn-glycerol <=> ADP + Phosphatidate (R02240, EC 2.7.1.107). Catalysed by diacylglycerol kinase (ATP): dgkA (LINBF2_15000).
  CDP-diacylglycerol <=> Phosphatidylglycerophosphate. CDP-diacylglycerol + sn-Glycerol 3-phosphate <=> CMP + Phosphatidylglycerophosphate (R01801, EC 2.7.8.5). Catalysed by CDP-diacylglycerol---glycerol-3-phosphate 3-phosphatidyltransferase: pgsA (LINBF2_08870).
  Cardiolipin <=> Phosphatidylglycerol. 2 Phosphatidylglycerol <=> Cardiolipin + Glycerol (R07390, EC 2.7.8.-). Catalysed by cardiolipin synthase A/B: clsB (LINBF2_21630).
  D-Glucose 6-phosphate <=> D-Fructose 6-phosphate (R00771, EC 5.3.1.9). Catalysed by glucose-6-phosphate isomerase: pgi1.
  Glutathione <=> Cys-Gly. Glutathione + H2O <=> Cys-Gly + L-Glutamate (R00494, EC 3.4.19.13). Catalysed by gamma-glutamyltranspeptidase / glutathione hydrolase: LINBF2_20920.
  Cys-Gly <=> Glycine + L-Cysteine. Cys-Gly + H2O <=> L-Cysteine + Glycine (R00899, EC 3.4.11.1, 3.4.11.2). Catalysed by leucyl aminopeptidase: pepA (LINBF2_14600); aminopeptidase N: pepN (LINBF2_06760).
  Glutathione <=> (5-L-Glutamyl)-L-amino acid. Glutathione + L-Amino acid <=> Cys-Gly + (5-L-Glutamyl)-L-amino acid (R01262, EC 2.3.2.2). Catalysed by gamma-glutamyltranspeptidase / glutathione hydrolase: LINBF2_20920.
  R-S-Glutathione <=> R-S-Cysteinylglycine. R-S-Glutathione + H2O <=> R-S-Cysteinylglycine + L-Glutamate (R03916, EC 2.3.2.2). Catalysed by gamma-glutamyltranspeptidase / glutathione hydrolase: LINBF2_20920.
  R-S-Cysteinylglycine <=> S-Substituted L-cysteine. R-S-Cysteinylglycine + H2O <=> S-Substituted L-cysteine + Glycine (R04951, EC 3.4.11.1, 3.4.11.2). Catalysed by leucyl aminopeptidase: pepA; aminopeptidase N: pepN.
  Glutathione disulfide <=> Glutathione. Hydrogen peroxide + 2 Glutathione <=> Glutathione disulfide + 2 H2O (R00274, EC 1.11.1.9). Catalysed by glutathione peroxidase: gpo (LINBF2_00490), LINBF2_24900.
  (R,R)-Tartaric acid <=> Oxaloacetate. (R,R)-Tartaric acid <=> Oxaloacetate + H2O (R00339, EC 4.2.1.32). Catalysed by L(+)-tartrate dehydratase alpha subunit: ttdA (LINBF2_05770); L(+)-tartrate dehydratase beta subunit: ttdB (LINBF2_05780).
  4-Hydroxy-2-oxoglutarate <=> Glyoxylate. 4-Hydroxy-2-oxoglutarate <=> Pyruvate + Glyoxylate (R00470, EC 4.1.3.42). Catalysed by 2-dehydro-3-deoxyphosphogluconate aldolase / (4S)-4-hydroxy-2-oxoglutarate aldolase: LINBF2_12260.
  ITP <=> IDP. ATP + IDP <=> ADP + ITP (R00722, EC 2.7.4.6). Catalysed by nucleoside-diphosphate kinase: ndk.
  O-Acetyl-L-homoserine <=> L-Homocysteine. O-Acetyl-L-homoserine + Hydrogen sulfide <=> L-Homocysteine + Acetate (R01287, EC 2.5.1.49). Catalysed by O-acetylhomoserine (thiol)-lyase: cysD_2.
  Acyl-[acyl-carrier protein] <=> trans-2,3-Dehydroacyl-[acyl-carrier protein]. Acyl-[acyl-carrier protein] + NADP+ <=> trans-2,3-Dehydroacyl-[acyl-carrier protein] + NADPH + H+ (R01404, EC 1.3.1.10). Catalysed by enoyl-[acyl-carrier protein] reductase I: fabI_1, fabI_2.
  Deoxycytidine <=> dCMP. dCMP + H2O <=> Deoxycytidine + Orthophosphate (R01664, EC 3.1.3.5). Catalysed by 5'/3'-nucleotidase: surE.
  Pyridoxal <=> Pyridoxamine. Pyridoxamine + H2O + Oxygen <=> Pyridoxal + Ammonia + Hydrogen peroxide (R01710, EC 1.4.3.5). Catalysed by pyridoxamine 5'-phosphate oxidase: pdxH.
  Pyridoxal <=> Pyridoxine. Pyridoxine + Oxygen <=> Pyridoxal + Hydrogen peroxide (R01711, EC 1.4.3.5). Catalysed by pyridoxamine 5'-phosphate oxidase: pdxH.
  O-Acetyl-L-homoserine <=> L-Homoserine. Acetyl-CoA + L-Homoserine <=> CoA + O-Acetyl-L-homoserine (R01776, EC 2.3.1.31). Catalysed by homoserine O-acetyltransferase/O-succinyltransferase: metX.
  O-Acetyl-L-homoserine <=> L-Homocysteine. O-Acetyl-L-homoserine + Thiosulfate + Thioredoxin + H+ <=> L-Homocysteine + Sulfite + Thioredoxin disulfide + Acetate (R02026). Catalysed by O-acetylhomoserine (thiol)-lyase: cysD_2.
  Nicotinamide-beta-riboside <=> Nicotinamide D-ribonucleotide. Nicotinamide D-ribonucleotide + H2O <=> Nicotinamide-beta-riboside + Orthophosphate (R02323, EC 3.1.3.5). Catalysed by 5'/3'-nucleotidase: surE.
  Nicotinamide D-ribonucleotide <=> NAD+. ATP + Nicotinamide D-ribonucleotide <=> Diphosphate + NAD+ (R00137, EC 2.7.7.18). Catalysed by nicotinate-nucleotide adenylyltransferase: nadD.
  Deoxyuridine <=> dUMP. dUMP + H2O <=> Deoxyuridine + Orthophosphate (R02102, EC 3.1.3.5). Catalysed by 5'/3'-nucleotidase: surE.
  beta-D-Fructose 6-phosphate <=> alpha-D-Glucose 6-phosphate. alpha-D-Glucose 6-phosphate <=> beta-D-Fructose 6-phosphate (R02740, EC 5.3.1.9). Catalysed by glucose-6-phosphate isomerase: pgi1.
  (3R)-3-Hydroxyacyl-[acyl-carrier protein] <=> trans-2,3-Dehydroacyl-[acyl-carrier protein]. (3R)-3-Hydroxyacyl-[acyl-carrier protein] <=> trans-2,3-Dehydroacyl-[acyl-carrier protein] + H2O (R10208, EC 4.2.1.59). Catalysed by 3-hydroxyacyl-[acyl-carrier-protein] dehydratase: fabZ.
  UDP-N-acetylmuramoyl-L-alanyl-gamma-D-glutamyl-L-lysine <=> UDPMurNAc(oyl-L-Ala-D-gamma-Glu-L-Lys-D-Ala-D-Ala). ATP + UDP-N-acetylmuramoyl-L-alanyl-gamma-D-glutamyl-L-lysine + D-Alanyl-D-alanine <=> ADP + Orthophosphate + UDPMurNAc(oyl-L-Ala-D-gamma-Glu-L-Lys-D-Ala-D-Ala) (R04573, EC 6.3.2.10). Catalysed by UDP-N-acetylmuramoyl-tripeptide--D-alanyl-D-alanine ligase: murF.
  UDPMurNAc(oyl-L-Ala-D-gamma-Glu-L-Lys-D-Ala-D-Ala) <=> MurAc(oyl-L-Ala-D-gamma-Glu-L-Lys-D-Ala-D-Ala)-diphospho-undecaprenol. UDPMurNAc(oyl-L-Ala-D-gamma-Glu-L-Lys-D-Ala-D-Ala) + di-trans,poly-cis-Undecaprenyl phosphate <=> UMP + MurAc(oyl-L-Ala-D-gamma-Glu-L-Lys-D-Ala-D-Ala)-diphospho-undecaprenol (R05629, EC 2.7.8.13). Catalysed by phospho-N-acetylmuramoyl-pentapeptide-transferase: mraY.
  MurAc(oyl-L-Ala-D-gamma-Glu-L-Lys-D-Ala-D-Ala)-diphospho-undecaprenol <=> Undecaprenyl-diphospho-N-acetylmuramoyl-(N-acetylglucosamine)-L-alanyl-gamma-D-glutamyl-L-lysyl-D-alanyl-D-alanine. MurAc(oyl-L-Ala-D-gamma-Glu-L-Lys-D-Ala-D-Ala)-diphospho-undecaprenol + UDP-N-acetyl-alpha-D-glucosamine <=> Undecaprenyl-diphospho-N-acetylmuramoyl-(N-acetylglucosamine)-L-alanyl-gamma-D-glutamyl-L-lysyl-D-alanyl-D-alanine + UDP (R05662, EC 2.4.1.227). Catalysed by UDP-N-acetylglucosamine--N-acetylmuramyl-(pentapeptide) pyrophosphoryl-undecaprenol N-acetylglucosamine transferase: murG.
  Pantetheine <=> Pantetheine 4'-phosphate. ATP + Pantetheine <=> ADP + Pantetheine 4'-phosphate (R02971, EC 2.7.1.33). Catalysed by type III pantothenate kinase: coaX.
  UDP-N-acetylmuramoyl-L-alanine <=> UDP-N-acetylmuramate. ATP + UDP-N-acetylmuramate + L-Alanine <=> ADP + Orthophosphate + UDP-N-acetylmuramoyl-L-alanine (R03193, EC 6.3.2.8). Catalysed by UDP-N-acetylmuramate--alanine ligase: murC (LINBF2_03900).
  2-Carboxy-2,5-dihydro-5-oxofuran-2-acetate <=> 2-Oxo-2,3-dihydrofuran-5-acetate. 2-Carboxy-2,5-dihydro-5-oxofuran-2-acetate <=> 2-Oxo-2,3-dihydrofuran-5-acetate + CO2 (R03470, EC 4.1.1.44). Catalysed by 4-carboxymuconolactone decarboxylase: LINBF2_08600, LINBF2_19300.
  3'-AMP <=> Adenosine. 3'-AMP + H2O <=> Adenosine + Orthophosphate (R01562, EC 3.1.3.6). Catalysed by 5'/3'-nucleotidase: surE.
  3'-UMP <=> Uridine. 3'-UMP + H2O <=> Uridine + Orthophosphate (R01877, EC 3.1.3.6). Catalysed by 5'/3'-nucleotidase: surE.
  Cyanate <=> Carbamate. Cyanate + H+ + HCO3- <=> CO2 + Carbamate (R03546, EC 4.2.1.104). Catalysed by cyanate lyase: cynS (LINBF2_09070).
  Carbamate <=> Carbamoyl phosphate. ATP + Carbamate <=> ADP + Carbamoyl phosphate (R01395, EC 6.3.5.5). Catalysed by carbamoyl-phosphate synthase large subunit: carB; carbamoyl-phosphate synthase small subunit: carA.
  Hydrogen selenide <=> Selenophosphoric acid. ATP + Hydrogen selenide + H2O <=> AMP + Selenophosphoric acid + Orthophosphate (R03595, EC 2.7.9.3). Catalysed by selenide, water dikinase: selD (LINBF2_15450).
  Glutaminyl-tRNA <=> L-Glutamine. ATP + L-Glutamine + tRNA(Gln) <=> AMP + Diphosphate + Glutaminyl-tRNA (R03652, EC 6.1.1.18). Catalysed by glutaminyl-tRNA synthetase: glnS (LINBF2_07460).
  Glutaminyl-tRNA <=> L-Glutamyl-tRNA(Gln). Glutaminyl-tRNA + L-Glutamate + Orthophosphate + ADP <=> L-Glutamyl-tRNA(Gln) + L-Glutamine + ATP + H2O (R03905, EC 6.3.5.7). Catalysed by aspartyl-tRNA(Asn)/glutamyl-tRNA(Gln) amidotransferase subunit B: gatB (LINBF2_01110); aspartyl-tRNA(Asn)/glutamyl-tRNA(Gln) amidotransferase subunit C: gatC (LINBF2_01130).
  3'-CMP <=> Cytidine. 3'-CMP + H2O <=> Cytidine + Orthophosphate (R02370, EC 3.1.3.6). Catalysed by 5'/3'-nucleotidase: surE.
  3-Hydroxyisovaleryl-CoA <=> 3-Methylcrotonyl-CoA. 3-Hydroxyisovaleryl-CoA <=> 3-Methylcrotonyl-CoA + H2O (R04137, EC 4.2.1.17). Catalysed by enoyl-CoA hydratase: paaF_1.
  (2S,3S)-3-Hydroxy-2-methylbutanoyl-CoA <=> 2-Methylbut-2-enoyl-CoA. (2S,3S)-3-Hydroxy-2-methylbutanoyl-CoA <=> 2-Methylbut-2-enoyl-CoA + H2O (R04204, EC 4.2.1.17). Catalysed by enoyl-CoA hydratase: paaF_1.
  2-Methylbut-2-enoyl-CoA <=> (S)-2-Methylbutanoyl-CoA. (S)-2-Methylbutanoyl-CoA + Acceptor <=> 2-Methylbut-2-enoyl-CoA + Reduced acceptor (R03172, EC 1.3.8.1, 1.3.8.7). Catalysed by butyryl-CoA dehydrogenase: acads; acyl-CoA dehydrogenase: LINBF2_08370, LINBF2_13620, LINBF2_24410.
  4-Carboxy-4-hydroxy-2-oxoadipate <=> (1E)-4-Oxobut-1-ene-1,2,4-tricarboxylate. 4-Carboxy-4-hydroxy-2-oxoadipate <=> (1E)-4-Oxobut-1-ene-1,2,4-tricarboxylate + H2O (R04478, EC 4.2.1.83). Catalysed by 4-oxalmesaconate hydratase: fldW (LINBF2_10090).
  L-Selenocystathionine <=> Selenohomocysteine. L-Selenocystathionine + H2O <=> Selenohomocysteine + Ammonia + Pyruvate (R04941, EC 4.4.1.13). Catalysed by cysteine-S-conjugate beta-lyase: metC.
  Selenohomocysteine <=> L-Selenomethionine. Selenohomocysteine + 5-Methyltetrahydropteroyltri-L-glutamate <=> L-Selenomethionine + Tetrahydropteroyltri-L-glutamate (R09365, EC 2.1.1.13, 2.1.1.14). Catalysed by 5-methyltetrahydrofolate--homocysteine methyltransferase: metH2, metH1; 5-methyltetrahydropteroyltriglutamate--homocysteine methyltransferase: metE.
  L-Selenomethionine <=> Selenomethionyl-tRNA(Met). ATP + L-Selenomethionine + tRNA(Met) <=> AMP + Diphosphate + Selenomethionyl-tRNA(Met) (R04773, EC 6.1.1.10). Catalysed by methionyl-tRNA synthetase: metG (LINBF2_21440).
  Guanosine 3'-phosphate <=> Guanosine. Guanosine 3'-phosphate + H2O <=> Guanosine + Orthophosphate (R02148, EC 3.1.3.6). Catalysed by 5'/3'-nucleotidase: surE.
  Adipyl-CoA <=> 5-Carboxy-2-pentenoyl-CoA. Adipyl-CoA + FAD <=> 5-Carboxy-2-pentenoyl-CoA + FADH2 (R06943, EC 1.3.99.-). Catalysed by acyl-CoA dehydrogenase: LINBF2_15550.
  D-Galactarate <=> 5-Dehydro-4-deoxy-D-glucarate. D-Galactarate <=> 5-Dehydro-4-deoxy-D-glucarate + H2O (R05608, EC 4.2.1.42). Catalysed by galactarate dehydratase: garD (LINBF2_17250).
  (S)-2-Aminobutanoate <=> 2-Oxobutanoate. (S)-2-Aminobutanoate + 2-Oxoglutarate <=> 2-Oxobutanoate + L-Glutamate (R10991, EC 2.6.1.42). Catalysed by branched-chain amino acid aminotransferase: ilvE.
  (S)-2-Aminobutanoate <=> gamma-L-Glutamyl-L-2-aminobutyrate. ATP + L-Glutamate + (S)-2-Aminobutanoate <=> ADP + Orthophosphate + gamma-L-Glutamyl-L-2-aminobutyrate (R10993, EC 6.3.2.2). Catalysed by glutamate---cysteine ligase: gshA.
  gamma-L-Glutamyl-L-2-aminobutyrate <=> Ophthalmate. ATP + gamma-L-Glutamyl-L-2-aminobutyrate + Glycine <=> ADP + Orthophosphate + Ophthalmate (R10994, EC 6.3.2.3). Catalysed by glutathione synthase: gshB.
  H. pylori KDO2-lipid IVA <=> Stearoyl-KDO2-lipid IVA. Octadecanoyl-[acyl-carrier protein] + H. pylori KDO2-lipid IVA <=> Stearoyl-KDO2-lipid IVA + Acyl-carrier protein (R12193, EC 2.3.1.-). Catalysed by Kdo2-lipid IVA lauroyltransferase/acyltransferase: LINBF2_22620.
  Acyl-[acyl-carrier protein] <=> Acyl phosphate. Acyl-[acyl-carrier protein] + Orthophosphate <=> Acyl phosphate + Acyl-carrier protein (R12240, EC 2.3.1.274). Catalysed by phosphate acyltransferase: plsX (LINBF2_20220).
  Acyl-[acyl-carrier protein] + Malonyl-[acyl-carrier protein] <=> 3-Oxoacyl-[acyl-carrier protein] + CO2 + Acyl-carrier protein (R02768, EC 2.3.1.179). Catalysed by 3-oxoacyl-[acyl-carrier-protein] synthase II: fabF.

Other genes on the map
  fixN (LINBF2_08160): cytochrome c oxidase cbb3-type subunit I [K00404; EC 7.1.1.9]
  petA (LINBF2_22120): ubiquinol-cytochrome c reductase iron-sulfur subunit [K00411; EC 7.1.1.8]
  petB (LINBF2_22110): ubiquinol-cytochrome c reductase cytochrome b subunit [K00412]
  petC (LINBF2_22100): ubiquinol-cytochrome c reductase cytochrome c1 subunit [K00413]
  atpB (LINBF2_01590): F-type H+-transporting ATPase subunit a [K02108]
  atpF (LINBF2_01610): F-type H+-transporting ATPase subunit b [K02109]
  LINBF2_01600: hypothetical protein [K02110]
  atpA1 (LINBF2_01630): F-type H+/Na+-transporting ATPase subunit alpha [K02111; EC 7.1.2.2, 7.2.2.1]
  atpD1 (LINBF2_01650): F-type H+/Na+-transporting ATPase subunit beta [K02112; EC 7.1.2.2, 7.2.2.1]
  atpH (LINBF2_01620): F-type H+-transporting ATPase subunit delta [K02113]
  atpC (LINBF2_01660): F-type H+-transporting ATPase subunit epsilon [K02114]
  atpG (LINBF2_01640): F-type H+-transporting ATPase subunit gamma [K02115]
  ctaD (LINBF2_18920): cytochrome c oxidase subunit I [K02274; EC 7.1.1.9]
  coIII (LINBF2_18890): cytochrome c oxidase subunit III [K02276; EC 7.1.1.9]
  fucU (LINBF2_12320): L-fucose mutarotase [K02431; EC 5.1.3.29]
  waaC1 (LINBF2_07100): lipopolysaccharide heptosyltransferase I [K02841; EC 2.4.99.23]
  waaF (LINBF2_00650): lipopolysaccharide heptosyltransferase II [K02843; EC 2.4.99.24]
  ftsI (LINBF2_03830): cell division protein FtsI (penicillin-binding protein 3) [K03587; EC 3.4.16.4]
  mtgA (LINBF2_03980): peptidoglycan glycosyltransferase [K03814; EC 2.4.99.28]
  LINBF2_22530: penicillin-binding protein 1A [K05366; EC 2.4.99.28, 3.4.16.4]
  mrdA (LINBF2_01180): penicillin-binding protein 2 [K05515; EC 3.4.16.4]

Name of this pathway: Metabolic pathways - Limnohabitans sp. INBF002
KEGG pathway limi01100

Modules complete in this genome
  Valine/isoleucine biosynthesis, pyruvate => valine / 2-oxobutanoate => isoleucine (M00019)
  Cysteine biosynthesis, serine => cysteine (M00021)
  Shikimate pathway, phosphoenolpyruvate + erythrose-4P => chorismate (M00022)
  Tryptophan biosynthesis, chorismate => tryptophan (M00023)
  Phenylalanine biosynthesis, chorismate => phenylpyruvate => phenylalanine (M00024)
  Tyrosine biosynthesis, chorismate => HPP => tyrosine (M00025)
  Riboflavin biosynthesis, plants and bacteria, GTP => riboflavin/FMN/FAD (M00125)
  Tetrahydrofolate biosynthesis, GTP => THF (M00126)
  Histidine biosynthesis, PRPP => histidine (M00026)
  Ornithine biosynthesis, glutamate => ornithine (M00028)
  De novo purine biosynthesis, PRPP + glutamine => IMP (M00048)
  Adenine ribonucleotide biosynthesis, IMP => ADP,ATP (M00049)
  Guanine ribonucleotide biosynthesis, IMP => GDP,GTP (M00050)
  Pyrimidine ribonucleotide biosynthesis, UMP => UDP/UTP,CDP/CTP (M00052)
  Cytochrome c oxidase, cbb3-type (M00156)
  CMP-KDO biosynthesis, ribulose-5P => CMP-KDO (M00063)
  ADP-LDmanHep biosynthesis, sedoheptulose-7P => ADP-LDmanHep (M00064)
  NADH:quinone oxidoreductase, prokaryotes (M00144)
  Succinate dehydrogenase, prokaryotes (M00149)
  Citrate cycle, first carbon oxidation, oxaloacetate => 2-oxoglutarate (M00010)
  Citrate cycle, second carbon oxidation, 2-oxoglutarate => oxaloacetate (M00011)
  Glyoxylate cycle (M00012)
  Glycolysis, core module involving three-carbon compounds (M00002)
  Gluconeogenesis, oxaloacetate => fructose-6P (M00003)
  PRPP biosynthesis, ribose-5P => PRPP (M00005)
  Glycolysis (Embden-Meyerhof pathway), glucose => pyruvate (M00001)
  Glutathione biosynthesis, glutamate => glutathione (M00118)
  Pantothenate biosynthesis, valine/L-aspartate => pantothenate (M00119)
  Pentose phosphate pathway, non-oxidative phase, fructose-6P => ribose-5P (M00007)
  Entner-Doudoroff pathway, glucose-6P => glyceraldehyde-3P + pyruvate (M00008)
  Proline biosynthesis, glutamate => proline (M00015)
  Lysine biosynthesis, succinyl-DAP pathway, aspartate => lysine (M00016)
  Coenzyme A biosynthesis, pantothenate => CoA (M00120)
  Heme biosynthesis, plants and bacteria, glutamate => heme (M00121)
  Benzoate degradation, cyclohexanecarboxylic acid =>pimeloyl-CoA (M00540)
  Cytochrome bc1 complex respiratory unit (M00151)
  Cytochrome c oxidase, prokaryotes (M00155)
  UDP-Glc biosynthesis, Glc => UDP-Glc (M00549)
  Sulfur oxidation, SOX system, thiosulfate => sulfate (M00595)
  Isoleucine biosynthesis, threonine => 2-oxobutanoate => isoleucine (M00570)
  F-type ATPase, prokaryotes and chloroplasts (M00157)
  Phosphate acetyltransferase-acetate kinase pathway, acetyl-CoA => acetate (M00579)
  Leucine biosynthesis, 2-oxoisovalerate => 2-oxoisocaproate (M00432)
  Fatty acid biosynthesis, elongation (M00083)
  CAM (Crassulacean acid metabolism), dark (M00168)
  Pyruvate oxidation, pyruvate => acetyl-CoA (M00307)
  beta-Oxidation (M00087)
  Phosphatidylethanolamine (PE) biosynthesis, PA => PS => PE (M00093)
  Arginine biosynthesis, ornithine => arginine (M00844)
  dTDP-L-Rha biosynthesis, Glc-1P => dTDP-L-Rha (M00793)
  Lipoic acid biosynthesis, plants and bacteria, octanoyl-ACP => dihydrolipoyl-E2/H (M00881)
  Pyrimidine deoxyribonucleotide biosynthesis, UDP => dTTP (M00938)
  UDP-GlcNAc biosynthesis, prokaryotes, Fru-6P => UDP-GlcNAc (M00909)
  UDP-MurNAc biosynthesis, Fru-6P => UDP-MurNAc (M00995)
  PreQ1 biosynthesis, GTP => 7-Aminomethyl-7-deazaguanine (M00988)
  UDP-MurNAc biosynthesis, anhMurNAc => UDP-MurNAc (M00996)
  Sulfide oxidation, sulfide => sulfur (M00985)
